1950400.0 (lanl/friendlyNets): Valine, leucine and isoleucine biosynthesis
Organism: Bacteroidales bacterium UBA1232
11 reactions and 18 genes.
The model file names no subsystems; reactions are grouped by the subsystem or pathway that their identifiers have in BiGG, VMH, KEGG or MetaCyc, so a group may be only a fragment of its pathway.

1. acetyl-CoA:3-methyl-2-oxobutanoate C-acetyltransferase (thioester-hydrolysing, carboxymethyl-forming), EC 2.3.3.13, 4.1.3.12
   H2O + Acetyl-CoA + 3-Methyl-2-oxobutanoate -> 2-Isopropylmalate + CoA + H+  (cytosol)
   Genes: MDA3821383.1

2. 2-Isopropylmalate hydro-lyase, EC 4.2.1.33
   2-Isopropylmalate <-> H2O + 2-Isopropylmaleate  (cytosol)
   Genes: MDA3822714.1 or MDA3823048.1 or ((MDA3822714.1 or MDA3823048.1) and (MDA3823047.1 or MDA3822713.1 or MDA3824228.1 or MDA3824230.1)) or MDA3823047.1 or MDA3822713.1 or MDA3824228.1 or MDA3824230.1

3. 3-Isopropylmalate hydro-lyase, EC 4.2.1.33
   3-Isopropylmalate <-> 2-Isopropylmaleate + H2O  (cytosol)
   Genes: MDA3822714.1 or MDA3823048.1 or ((MDA3822714.1 or MDA3823048.1) and (MDA3823047.1 or MDA3822713.1 or MDA3824228.1 or MDA3824230.1)) or MDA3823047.1 or MDA3822713.1 or MDA3824228.1 or MDA3824230.1

4. (R)-2,3-Dihydroxy-3-methylpentanoate:NADP+ oxidoreductase (isomerizing), EC 1.1.1.86
   2,3-Dihydroxy-3-methylvalerate + NADP <-> (R)-3-Hydroxy-3-methyl-2-oxopentanoate + NADPH + H+  (cytosol)
   Genes: MDA3824013.1

5. 3-Isopropylmalate:NAD+ oxidoreductase, EC 1.1.1.85
   NAD + 3-Isopropylmalate <-> 2-isopropyl-3-oxosuccinate + NADH + H+  (cytosol)
   Genes: MDA3822196.1 or MDA3822716.1 or MDA3821971.1

6. 2-Oxo-4-methyl-3-carboxypentanoate decarboxylation
   H+ + 2-isopropyl-3-oxosuccinate -> CO2 + 4MOP  (cytosol)

7. (R)-2,3-Dihydroxy-3-methylpentanoate hydro-lyase, EC 4.2.1.9
   2,3-Dihydroxy-3-methylvalerate -> H2O + 3MOP  (cytosol)
   Genes: MDA3821355.1 or MDA3821848.1

8. (2R,3S)-3-methylmalate:NAD+ oxidoreductase, EC 1.1.1.85
   NADH + CO2 + 2-Oxobutyrate <-> D-erythro-3-Methylmalate + NAD  (cytosol)
   Genes: MDA3822196.1 or MDA3822716.1 or MDA3821971.1

9. (R)-2,3-Dihydroxy-3-methylbutanoate:NADP+ oxidoreductase (isomerizing), EC 1.1.1.86
   NADP + 2,3-Dihydroxy-isovalerate <-> 2-Oxo-3-hydroxyisovalerate + NADPH + H+  (cytosol)
   Genes: MDA3824013.1

10. rxn05109, EC 2.3.1.182
   H2O + Pyruvate + Acetyl-CoA -> D-Citramalate + CoA + H+  (cytosol)
   Genes: MDA3822715.1

11. pyruvate:2-oxobutanoate acetaldehydetransferase (decarboxylating), EC 2.2.1.6
   Pyruvate + H+ + 2-Oxobutyrate -> 2-Aceto-2-hydroxybutanoate + CO2  (cytosol)
   Genes: MDA3824012.1 or MDA3821356.1 or MDA3821849.1 or MDA3824011.1